One subsystem of B_wexlerae (DriesClose/Validation-PaRMMoSaHN), a genome-scale metabolic model of an organism or community that the file does not name: 13 reactions and 3 genes.

1. Adenosine:phosphate alpha-D-ribosyltransferase, EC 2.4.2.1
   Phosphate + Adenosine ⇌ Adenine + Ribose 1-phosphate  (cytosol)
   Genes: KMAKEL_05730 or KMAKEL_16260

2. Deoxyadenosine:orthophosphate ribosyltransferase, EC 2.4.2.1
   Phosphate + Deoxyadenosine ⇌ Adenine + deoxyribose-1-phosphate  (cytosol)
   Genes: KMAKEL_05730 or KMAKEL_16260

3. Deoxyguanosine:orthophosphate ribosyltransferase, EC 2.4.2.1
   Phosphate + Deoxyguanosine ⇌ Guanine + deoxyribose-1-phosphate  (cytosol)
   Genes: KMAKEL_05730 or KMAKEL_16260

4. guanosine:phosphate alpha-D-ribosyltransferase, EC 2.4.2.1
   Phosphate + Guanosine ⇌ Ribose 1-phosphate + Guanine  (cytosol)
   Genes: KMAKEL_05730 or KMAKEL_16260

5. inosine:phosphate alpha-D-ribosyltransferase, EC 2.4.2.1
   Phosphate + Inosine ⇌ Ribose 1-phosphate + HYXN  (cytosol)
   Genes: KMAKEL_05730 or KMAKEL_16260

6. Deoxyinosine:orthophosphate ribosyltransferase, EC 2.4.2.1
   Phosphate + Deoxyinosine ⇌ HYXN + deoxyribose-1-phosphate  (cytosol)
   Genes: KMAKEL_05730 or KMAKEL_16260

7. deoxyuridine:orthophosphate 2-deoxy-D-ribosyltransferase, EC 2.4.2.1
   Phosphate + Deoxyuridine ⇌ Uracil + deoxyribose-1-phosphate  (cytosol)
   Genes: KMAKEL_05730 or KMAKEL_16260

8. Uridine:phosphate alpha-D-ribosyltransferase, EC 2.4.2.3, 2.4.2.2
   Phosphate + Uridine ⇌ Uracil + Ribose 1-phosphate  (cytosol)
   Genes: KMAKEL_08215

9. purine-nucleoside:phosphate ribosyltransferase, EC 2.4.2.1
   Phosphate + Nebularine ⇌ Ribose 1-phosphate + Purine  (cytosol)
   Genes: KMAKEL_05730 or KMAKEL_16260

10. 5-fluorouridine:phosphate alpha-D-ribosyltransferase, EC 2.4.2.2, 2.4.2.3
   Ribose 1-phosphate + 5-FU ⇌ Phosphate + 5-Fluorouridine  (cytosol)
   Genes: KMAKEL_08215

11. N-Ribosylnicotinamide:orthophosphate ribosyltransferase, EC 2.4.2.1
   Phosphate + N-Ribosylnicotinamide → H+ + Ribose 1-phosphate + Nicotinamide  (cytosol)
   Genes: KMAKEL_05730 or KMAKEL_16260

12. Nicotinate D-ribonucleoside:orthophosphate ribosyltransferase, EC 2.4.2.1
   Phosphate + Nicotinate D-ribonucleoside → H+ + Ribose 1-phosphate + Niacin  (cytosol)
   Genes: KMAKEL_05730 or KMAKEL_16260

13. Xanthosine:orthophosphate ribosyltransferase, EC 2.4.2.1
   Phosphate + Xanthosine → Ribose 1-phosphate + XAN  (cytosol)
   Genes: KMAKEL_05730 or KMAKEL_16260

Genes: KMAKEL_05730, KMAKEL_16260, KMAKEL_08215

Subsystem: nucleoside and nucleotide degradation (archaea)